One subsystem of 2015_07_07_model (marichards/methanococcus), a genome-scale metabolic model of an organism or community that the file does not name: 15 reactions and 10 genes.
The model file names no subsystems; reactions are grouped by the subsystem or pathway that their identifiers have in BiGG, VMH, KEGG or MetaCyc, so a group may be only a fragment of its pathway.

- Acetyl-CoA + H2O + 3-Methyl-2-oxobutanoate → H + CoA + 2-Isopropylmalate in the cytosol. 3-Carboxy-3-hydroxy-4-methylpentanoate 3-methyl-2-oxobutanoate-lyase (EC 2.3.3.13, 4.1.3.12), encoded by mmp1063.
- 2-Isopropylmalate ⇌ H2O + 2-Isopropylmaleate in the cytosol. 2-Isopropylmalate hydro-lyase (EC 4.2.1.33), encoded by mmp0136 or mmp1149.
- 3-Isopropylmalate ⇌ H2O + 2-Isopropylmaleate in the cytosol. 3-Isopropylmalate hydro-lyase (EC 4.2.1.33), encoded by mmp1149 and mmp0136.
- 2_3-Dihydroxy-3-methylvalerate → H2O + 3MOP in the cytosol. (R)-2,3-Dihydroxy-3-methylpentanoate hydro-lyase (EC 4.2.1.9), encoded by mmp0318.
- NAD + 3-Isopropylmalate ⇌ H + NADH + 2-isopropyl-3-oxosuccinate in the cytosol. 3-Isopropylmalate:NAD+ oxidoreductase (EC 1.1.1.85), encoded by mmp0539.
- H + 2-isopropyl-3-oxosuccinate → CO2 + 4MOP in the cytosol. 2-Oxo-4-methyl-3-carboxypentanoate decarboxylation, no gene assigned.
- NADP + 2_3-Dihydroxy-3-methylvalerate ⇌ H + NADPH + R-3-Hydroxy-3-methyl-2-oxopentanoate in the cytosol. (R)-2,3-Dihydroxy-3-methylpentanoate:NADP+ oxidoreductase (EC 1.1.1.86), encoded by mmp0654.
- 2-Aceto-2-hydroxybutanoate ⇌ R-3-Hydroxy-3-methyl-2-oxopentanoate in the cytosol. (S)-2-Aceto-2-hydroxybutanoate:NADP+ oxidoreductase (isomerizing) (EC 1.1.1.86, 5.4.99.3), encoded by mmp0654.
- ALCTT ⇌ 2-Oxo-3-hydroxyisovalerate in the cytosol. 2-Acetolactate methylmutase (EC 5.4.99.3, 1.1.1.86), encoded by mmp0654.
- NADP + 2_3-Dihydroxy-isovalerate ⇌ H + NADPH + 2-Oxo-3-hydroxyisovalerate in the cytosol. (R)-2,3-Dihydroxy-3-methylbutanoate:NADP+ oxidoreductase (EC 1.1.1.86), encoded by mmp0654.
- Acetyl-CoA + H2O + Pyruvate → H + CoA + Citramalate in the cytosol. Citramalate_synthase (EC 2.3.3.-, 2.3.1.182), encoded by mmp1018.
- Citramalate ⇌ H2O + Citraconate in the cytosol. (R)-2-Methylmalate hydro-lyase (EC 4.2.1.35), encoded by mmp1149.
- 2 H + H2O + Citraconate ⇌ H2 + D-erythro-3-methylmalate in the cytosol. Isopropylmalate_isomerase, encoded by mmp1480.
- NAD + H2 + D-erythro-3-methylmalate ⇌ 2 H + CO2 + NADH + 2-Oxobutyrate in the cytosol. Methylmalate_dehydrogenase (EC 1.1.1.85), encoded by mmp0539.
- H + Pyruvate + 2-Oxobutyrate → CO2 + 2-Aceto-2-hydroxybutanoate in the cytosol. 2-aceto-2-hydroxybutanoate synthase (EC 4.1.3.18), encoded by mmp0650 or mmp0651.

Genes: mmp1063, mmp0318, mmp0539, mmp0654, mmp0136, mmp1149, mmp1018, mmp1480, mmp0650, mmp0651

Subsystem: Valine, leucine and isoleucine biosynthesis